One subsystem of PlantCoreMetabolism v1.3.0 (NAMlab/PlantEd), a genome-scale metabolic model of an organism or community that the file does not name: 9 reactions.

1. ACETOOHBUTSYN-RXN:Acetolactate synthase, EC 2.2.1.6
   H+ + PYRUVATE + 2-OXOBUTANOATE -> 2-ACETO-2-HYDROXY-BUTYRATE + CARBON-DIOXIDE  (plastid)

2. ACETOOHBUTREDUCTOISOM-RXN:Ketol-acid reductoisomerase, EC 1.1.1.86
   H+ + 2-ACETO-2-HYDROXY-BUTYRATE + NADPH -> NADP + 1-KETO-2-METHYLVALERATE  (plastid)

3. DIHYDROXYMETVALDEHYDRAT-RXN:Dihydroxy-acid dehydratase, EC 4.2.1.9
   1-KETO-2-METHYLVALERATE -> H2O + 2-KETO-3-METHYL-VALERATE  (plastid)

4. ACETOOHBUTSYN-RXN:Acetolactate synthase, EC 2.2.1.6
   PYRUVATE + H+ + 2-OXOBUTANOATE -> 2-ACETO-2-HYDROXY-BUTYRATE + CARBON-DIOXIDE  (plastid)

5. ACETOOHBUTREDUCTOISOM-RXN:Ketol-acid reductoisomerase, EC 1.1.1.86
   H+ + 2-ACETO-2-HYDROXY-BUTYRATE + NADPH -> 1-KETO-2-METHYLVALERATE + NADP  (plastid)

6. DIHYDROXYMETVALDEHYDRAT-RXN:Dihydroxy-acid dehydratase, EC 4.2.1.9
   1-KETO-2-METHYLVALERATE -> 2-KETO-3-METHYL-VALERATE + H2O  (plastid)

7. ACETOOHBUTSYN-RXN:Acetolactate synthase, EC 2.2.1.6
   PYRUVATE + H+ + 2-OXOBUTANOATE -> 2-ACETO-2-HYDROXY-BUTYRATE + CARBON-DIOXIDE  (plastid)

8. ACETOOHBUTREDUCTOISOM-RXN:Ketol-acid reductoisomerase, EC 1.1.1.86
   H+ + 2-ACETO-2-HYDROXY-BUTYRATE + NADPH -> 1-KETO-2-METHYLVALERATE + NADP  (plastid)

9. DIHYDROXYMETVALDEHYDRAT-RXN:Dihydroxy-acid dehydratase, EC 4.2.1.9
   1-KETO-2-METHYLVALERATE -> 2-KETO-3-METHYL-VALERATE + H2O  (plastid)

Subsystem: isoleucinebiosynthesisI(fromthreonine), isoleucinebiosynthesisIV